# Carbon metabolism - Secondary endosymbiont of Heteropsylla cubana
KEGG pathway sehc01200
Organism: Secondary endosymbiont of Heteropsylla cubana (Prokaryotes > Bacteria > Enterobacteria > unclassified aphid symbionts)
Projected from a reference pathway through KEGG orthologs, so not all of it need apply to this organism.
Class: Pathway map

Carbon metabolism is the most basic aspect of life. This map presents an overall view of central carbon metabolism, where the number of carbons is shown for each compound denoted by a circle, excluding a cofactor (CoA, CoM, THF, or THMPT) that is replaced by an asterisk. The map contains carbon utilization pathways of glycolysis (map00010), pentose phosphate pathway (map00030), and citrate cycle (map00020), and six known carbon fixation pathways (map00710 and map00720) as well as some pathways of methane metabolism (map00680). The six carbon fixation pathways are: (1) reductive pentose phosphate cycle (Calvin cycle) in plants and cyanobacteria that perform oxygenic photosynthesis, (2) reductive citrate cycle in photosynthetic green sulfur bacteria and some chemolithoautotrophs, (3) 3-hydroxypropionate bi-cycle in photosynthetic green nonsulfur bacteria, two variants of 4-hydroxybutyrate pathways in Crenarchaeota called (4) hydroxypropionate-hydroxybutyrate cycle and (5) dicarboxylate-hydroxybutyrate cycle, and (6) reductive acetyl-CoA pathway in methanogenic bacteria.

## Pentose phosphate pathway (Pentose phosphate cycle) (module M00004, complete in this genome)
1) beta-D-Glucose 6-phosphate => D-Glucono-1,5-lactone 6-phosphate. beta-D-Glucose 6-phosphate + NADP+ <=> D-Glucono-1,5-lactone 6-phosphate + NADPH + H+ (R02736, EC 1.1.1.363, 1.1.1.49). Catalysed by glucose-6-phosphate 1-dehydrogenase: A35E_00582. Alternatively: beta-D-Glucose 6-phosphate + NAD+ <=> D-Glucono-1,5-lactone 6-phosphate + NADH + H+ (R10907, EC 1.1.1.363). Catalysed by glucose-6-phosphate 1-dehydrogenase: A35E_00582.
2) D-Glucono-1,5-lactone 6-phosphate => 6-Phospho-D-gluconate. D-Glucono-1,5-lactone 6-phosphate + H2O <=> 6-Phospho-D-gluconate (R02035, EC 3.1.1.31). Catalysed by 6-phosphogluconolactonase: A35E_00029.
3) 6-Phospho-D-gluconate => D-Ribulose 5-phosphate. 6-Phospho-D-gluconate + NADP+ <=> D-Ribulose 5-phosphate + CO2 + NADPH + H+ (R01528, EC 1.1.1.44). Catalysed by 6-phosphogluconate dehydrogenase: A35E_00352. Alternatively: 6-Phospho-D-gluconate + NAD+ <=> D-Ribulose 5-phosphate + CO2 + NADH + H+ (R10221, EC 1.1.1.343). Catalysed by 6-phosphogluconate dehydrogenase: A35E_00352.
4) D-Ribulose 5-phosphate <=> D-Xylulose 5-phosphate (R01529, EC 5.1.3.1). Catalysed by ribulose-phosphate 3-epimerase: A35E_00565.
5) From the product of step 3: D-Ribulose 5-phosphate <=> D-Ribose 5-phosphate. D-Ribose 5-phosphate <=> D-Ribulose 5-phosphate (R01056, EC 5.3.1.6). Catalysed by ribose 5-phosphate isomerase A: A35E_00421.
6) D-Ribose 5-phosphate + D-Xylulose 5-phosphate <=> Sedoheptulose 7-phosphate + D-Glyceraldehyde 3-phosphate. Sedoheptulose 7-phosphate + D-Glyceraldehyde 3-phosphate <=> D-Ribose 5-phosphate + D-Xylulose 5-phosphate (R01641, EC 2.2.1.1). Catalysed by transketolase: A35E_00113.
7) Sedoheptulose 7-phosphate + D-Glyceraldehyde 3-phosphate <=> D-Erythrose 4-phosphate + D-Fructose 6-phosphate (R08575, EC 2.2.1.2). Catalysed by transaldolase: A35E_00112.
8) D-Erythrose 4-phosphate + D-Xylulose 5-phosphate <=> D-Fructose 6-phosphate + D-Glyceraldehyde 3-phosphate. D-Fructose 6-phosphate + D-Glyceraldehyde 3-phosphate <=> D-Erythrose 4-phosphate + D-Xylulose 5-phosphate (R01067, EC 2.2.1.1). Catalysed by transketolase: A35E_00113.
9) D-Fructose 6-phosphate <=> alpha-D-Glucose 6-phosphate. alpha-D-Glucose 6-phosphate <=> D-Fructose 6-phosphate (R13199, EC 5.3.1.9). Catalysed by glucose-6-phosphate isomerase: A35E_00178.
10) alpha-D-Glucose 6-phosphate <=> beta-D-Glucose 6-phosphate (R02739, EC 5.3.1.9). Catalysed by glucose-6-phosphate isomerase: A35E_00178.

## Glycolysis, core module involving three-carbon compounds (module M00002, complete in this genome)
1) Glycerone phosphate <=> D-Glyceraldehyde 3-phosphate. D-Glyceraldehyde 3-phosphate <=> Glycerone phosphate (R01015, EC 5.3.1.1). Catalysed by triosephosphate isomerase (TIM): A35E_00097.
2) D-Glyceraldehyde 3-phosphate <=> 3-Phospho-D-glyceroyl phosphate. D-Glyceraldehyde 3-phosphate + Orthophosphate + NAD+ <=> 3-Phospho-D-glyceroyl phosphate + NADH + H+ (R01061, EC 1.2.1.12). Catalysed by glyceraldehyde 3-phosphate dehydrogenase (phosphorylating): A35E_00623.
3) 3-Phospho-D-glyceroyl phosphate <=> 3-Phospho-D-glycerate. ATP + 3-Phospho-D-glycerate <=> ADP + 3-Phospho-D-glyceroyl phosphate (R01512, EC 2.7.2.3). Catalysed by phosphoglycerate kinase: A35E_00266.
4) 3-Phospho-D-glycerate <=> 2-Phospho-D-glycerate. 2-Phospho-D-glycerate <=> 3-Phospho-D-glycerate (R01518, EC 5.4.2.11). Catalysed by 2,3-bisphosphoglycerate-dependent phosphoglycerate mutase: A35E_00316.
5) 2-Phospho-D-glycerate <=> Phosphoenolpyruvate. 2-Phospho-D-glycerate <=> Phosphoenolpyruvate + H2O (R00658, EC 4.2.1.11). Catalysed by enolase 1/2/3: A35E_00415.
6) Phosphoenolpyruvate => Pyruvate. ATP + Pyruvate <=> ADP + Phosphoenolpyruvate (R00200, EC 2.7.1.40). Catalysed by pyruvate kinase: A35E_00257.

## Phosphate acetyltransferase-acetate kinase pathway, acetyl-CoA => acetate (module M00579, complete in this genome)
1) Acetyl-CoA <=> Acetyl phosphate. Acetyl-CoA + Orthophosphate <=> CoA + Acetyl phosphate (R00230, EC 2.3.1.8). Catalysed by phosphate acetyltransferase: A35E_00437.
2) Acetyl phosphate <=> Acetate. ATP + Acetate <=> ADP + Acetyl phosphate (R00315, EC 2.7.2.1). Catalysed by acetate kinase: A35E_00436.

## Reductive pentose phosphate cycle (Calvin cycle) (module M00165, partly present)
1) CO2 + D-Ribulose 1,5-bisphosphate => 3-Phospho-D-glycerate. Reaction R00024. No gene is listed for this step.
2) 3-Phospho-D-glycerate <=> 3-Phospho-D-glyceroyl phosphate. Reaction R01512 (A35E_00266), as in step 3 of module M00002.
3) 3-Phospho-D-glyceroyl phosphate <=> D-Glyceraldehyde 3-phosphate. Reaction R01061 (A35E_00623), as in step 2 of module M00002.
4) D-Glyceraldehyde 3-phosphate <=> Glycerone phosphate. Reaction R01015 (A35E_00097), as in step 1 of module M00002.
5) D-Glyceraldehyde 3-phosphate + Glycerone phosphate <=> D-Fructose 1,6-bisphosphate. D-Fructose 1,6-bisphosphate <=> Glycerone phosphate + D-Glyceraldehyde 3-phosphate (R01068, EC 4.1.2.13). Catalysed by fructose-bisphosphate aldolase, class II: A35E_00267.
6) D-Fructose 1,6-bisphosphate => D-Fructose 6-phosphate. Reaction R00762. No gene is listed for this step.
7) D-Fructose 6-phosphate + D-Glyceraldehyde 3-phosphate <=> D-Erythrose 4-phosphate + D-Xylulose 5-phosphate. Reaction R01067 (A35E_00113), as in step 8 of module M00004.
8) D-Erythrose 4-phosphate + Glycerone phosphate => Sedoheptulose 1,7-bisphosphate. Sedoheptulose 1,7-bisphosphate <=> Glycerone phosphate + D-Erythrose 4-phosphate (R01829, EC 4.1.2.13). Catalysed by fructose-bisphosphate aldolase, class II: A35E_00267.
9) From the product of step 7: D-Erythrose 4-phosphate + D-Fructose 6-phosphate <=> Sedoheptulose 7-phosphate + D-Glyceraldehyde 3-phosphate. Reaction R08575 (A35E_00112), as in step 7 of module M00004.
10) From the product of step 8: Sedoheptulose 1,7-bisphosphate => Sedoheptulose 7-phosphate. Reaction R01845. No gene is listed for this step.
11) Sedoheptulose 7-phosphate + D-Glyceraldehyde 3-phosphate <=> D-Ribose 5-phosphate + D-Xylulose 5-phosphate. Reaction R01641 (A35E_00113), as in step 6 of module M00004.
12) D-Ribose 5-phosphate <=> D-Ribulose 5-phosphate. Reaction R01056 (A35E_00421), as in step 5 of module M00004.
13) From the product of step 11: D-Xylulose 5-phosphate <=> D-Ribulose 5-phosphate. Reaction R01529 (A35E_00565), as in step 4 of module M00004.
14) D-Ribulose 5-phosphate => D-Ribulose 1,5-bisphosphate. Reaction R01523. No gene is listed for this step.

## Further reactions
Acetyl-CoA => Malonyl-CoA. ATP + Acetyl-CoA + HCO3- <=> ADP + Orthophosphate + Malonyl-CoA (R00742, EC 6.4.1.2). Catalysed by acetyl-CoA carboxylase, biotin carboxylase subunit: A35E_00039; acetyl-CoA carboxylase carboxyl transferase subunit alpha: A35E_00511; acetyl-CoA carboxylase carboxyl transferase subunit beta: A35E_00169; acetyl-CoA carboxylase biotin carboxyl carrier protein: A35E_00040.
D-Fructose 6-phosphate => D-Fructose 1,6-bisphosphate. ATP + D-Fructose 6-phosphate <=> ADP + D-Fructose 1,6-bisphosphate (R00756, EC 2.7.1.11). Catalysed by 6-phosphofructokinase 1: A35E_00359.
Glycine => L-Serine. 5,10-Methylenetetrahydrofolate + Glycine + H2O <=> Tetrahydrofolate + L-Serine (R00945, EC 2.1.2.1). Catalysed by glycine hydroxymethyltransferase: A35E_00364.
Glycine => Ammonia. Glycine + Tetrahydrofolate + NAD+ <=> 5,10-Methylenetetrahydrofolate + Ammonia + CO2 + NADH + H+ (R01221, EC 1.4.1.27). Catalysed by dihydrolipoyl dehydrogenase: A35E_00246.
10-Formyltetrahydrofolate => 5,10-Methenyltetrahydrofolate. 5,10-Methenyltetrahydrofolate + H2O <=> 10-Formyltetrahydrofolate + H+ (R01655, EC 3.5.4.9). Catalysed by methylenetetrahydrofolate dehydrogenase (NADP+) / methenyltetrahydrofolate cyclohydrolase: A35E_00344.
5,10-Methenyltetrahydrofolate => 5,10-Methylenetetrahydrofolate. 5,10-Methylenetetrahydrofolate + NADP+ <=> 5,10-Methenyltetrahydrofolate + NADPH (R01220, EC 1.5.1.5). Catalysed by methylenetetrahydrofolate dehydrogenase (NADP+) / methenyltetrahydrofolate cyclohydrolase: A35E_00344.
Dihydrolipoylprotein => Lipoylprotein. Dihydrolipoylprotein + NAD+ <=> Lipoylprotein + NADH + H+ (R03815, EC 1.8.1.4). Catalysed by dihydrolipoyl dehydrogenase: A35E_00246.
3-Phosphonooxypyruvate => O-Phospho-L-serine. O-Phospho-L-serine + 2-Oxoglutarate <=> 3-Phosphonooxypyruvate + L-Glutamate (R04173, EC 2.6.1.52). Catalysed by phosphoserine aminotransferase: A35E_00351.
D-Ribose 5-phosphate <=> 5-Phospho-alpha-D-ribose 1-diphosphate. ATP + D-Ribose 5-phosphate <=> AMP + 5-Phospho-alpha-D-ribose 1-diphosphate (R01049, EC 2.7.6.1). Catalysed by ribose-phosphate pyrophosphokinase: A35E_00071.
Pyruvate => Acetyl-CoA. Pyruvate + CoA + NAD+ <=> Acetyl-CoA + CO2 + NADH + H+ (R00209, EC 1.2.1.104). Catalysed by pyruvate dehydrogenase E1 component: A35E_00248; dihydrolipoyl dehydrogenase: A35E_00246; pyruvate dehydrogenase E2 component (dihydrolipoyllysine-residue acetyltransferase): A35E_00247.
2-Oxoglutarate => Succinyl-CoA. 2-Oxoglutarate + CoA + NAD+ <=> Succinyl-CoA + CO2 + NADH + H+ (R08549, EC 1.2.1.105). Catalysed by dihydrolipoyl dehydrogenase: A35E_00246.
alpha-D-Glucose 6-phosphate <=> beta-D-Fructose 6-phosphate (R02740, EC 5.3.1.9). Catalysed by glucose-6-phosphate isomerase: A35E_00178.

## Modules complete in this genome
Glycolysis, core module involving three-carbon compounds (M00002)
Pentose phosphate pathway (Pentose phosphate cycle) (M00004)
PRPP biosynthesis, ribose-5P => PRPP (M00005)
Pentose phosphate pathway, oxidative phase, glucose-6P => ribulose-5P (M00006)
Pentose phosphate pathway, non-oxidative phase, fructose-6P => ribose-5P (M00007)
Phosphate acetyltransferase-acetate kinase pathway, acetyl-CoA => acetate (M00579)
Pyruvate oxidation, pyruvate => acetyl-CoA (M00307)
